One subsystem of AGORA2 Streptococcus agalactiae GB00084, a genome-scale metabolic model of Streptococcus agalactiae GB00084, version 2.01: 11 reactions and 11 genes.

1. acetyl-CoA C-acyltransferase (butanoyl-CoA) (r), EC 2.3.1.16
   Acetyl-CoA + Butanoyl-CoA <-> 3-Oxohexanoyl-CoA + Coenzyme A  (cytosol)
   Genes: SAG0308_RS116465 or (WP_000796105.1 or SAG0308_RS116465)

2. acetyl-CoA C-acyltransferase (hexanoyl-CoA) (r), EC 2.3.1.16
   Acetyl-CoA + Hexanoyl-CoA (n-C6:0CoA) <-> 3-Oxooctanoyl-CoA + Coenzyme A  (cytosol)
   Genes: SAG0308_RS116465

3. acetyl-CoA C-acyltransferase (octanoyl-CoA) (r), EC 2.3.1.16
   Acetyl-CoA + Octanoyl-CoA (n-C8:0CoA) <-> 3-Oxodecanoyl-CoA + Coenzyme A  (cytosol)
   Genes: SAG0308_RS116465

4. acetyl-CoA C-acyltransferase (decanoyl-CoA) (r), EC 2.3.1.16
   Acetyl-CoA + Decanoyl-CoA (n-C10:0CoA) <-> 3-Oxododecanoyl-CoA + Coenzyme A  (cytosol)
   Genes: SAG0308_RS116465

5. acetyl-CoA C-acyltransferase (dodecanoyl-CoA) (r), EC 2.3.1.16
   Acetyl-CoA + Dodecanoyl-CoA (n-C12:0CoA) <-> 3-Oxotetradecanoyl-CoA + Coenzyme A  (cytosol)
   Genes: SAG0308_RS116465

6. acetyl-CoA C-acyltransferase (tetradecanoyl-CoA) (r), EC 2.3.1.16
   Acetyl-CoA + Tetradecanoyl-CoA (n-C14:0CoA) <-> 3-oxopalmitoyl-CoA(4-) + Coenzyme A  (cytosol)
   Genes: SAG0308_RS116465

7. Acetyl Coenzyme A Acp Transacylase, EC 2.3.1.38
   acyl carrier protein + Acetyl-CoA <-> Acetyl-ACP + Coenzyme A  (cytosol)
   Genes: SAG0308_RS114565 and (SAG0308_RS119060 or SAG0308_RS114590)

8. (3S)-3-Hydroxyacyl-CoA:NAD+ oxidoreductase
   (S)-3-Hydroxyacyl-CoA + Nicotinamide adenine dinucleotide <-> 3-Oxoacyl-CoA + proton + Nicotinamide adenine dinucleotide - reduced  (cytosol)
   Genes: SAG0308_RS112565

9. (S)-3-Hydroxybutanoyl-CoA:NADP+ oxidoreductase
   3-Hydroxybutanoyl-CoA + Nicotinamide adenine dinucleotide phosphate <-> Acetoacetyl-CoA + 2 proton + Nicotinamide adenine dinucleotide phosphate - reduced  (cytosol)
   Genes: WP_000153114.1 or SAG0308_RS112565

10. Malonyl Coenzyme A-Acp Transacylase, EC 2.3.1.85
   acyl carrier protein + Malonyl-CoA <-> Coenzyme A + Malonyl-[acyl-carrier protein]  (cytosol)
   Genes: SAG0308_RS114580 or fabD

11. Palmitoyl-CoA:retinol O-acyltransferase
   O2 + Palmitoyl-CoA (n-C16:0CoA) + All-trans-Retinol -> Retinyl Palmitate + Coenzyme A + Water  (cytosol)
   Genes: SAG0308_RS117380 or WP_032455489.1

Genes: SAG0308_RS116465, WP_000796105.1, SAG0308_RS114565, SAG0308_RS119060, SAG0308_RS114590, SAG0308_RS112565, WP_000153114.1, SAG0308_RS114580, fabD, SAG0308_RS117380, WP_032455489.1

Subsystem: Fatty acid oxidation